Fatty acid metabolism - Zymomonas mobilis subsp. pomaceae ATCC 29192
KEGG pathway zmp01212
Organism: Zymomonas mobilis subsp. pomaceae ATCC 29192 (Prokaryotes > Bacteria > Alphaproteobacteria > Zymomonas)
Projected from a reference pathway through KEGG orthologs, so not all of it need apply to this organism.
Class: Pathway map

[Fatty acid biosynthesis, elongation (module M00083, complete in this genome)]
1) Acetyl-[acyl-carrier protein] + Malonyl-[acyl-carrier protein] => Acetoacetyl-[acp]. Acetyl-[acyl-carrier protein] + Malonyl-[acyl-carrier protein] <=> Acetoacetyl-[acp] + CO2 + Acyl-carrier protein (R04355, EC 2.3.1.179). Catalysed by 3-oxoacyl-[acyl-carrier-protein] synthase II: Zymop_0048.
2) Acetoacetyl-[acp] => (3R)-3-Hydroxybutanoyl-[acyl-carrier protein]. (3R)-3-Hydroxybutanoyl-[acyl-carrier protein] + NADP+ <=> Acetoacetyl-[acp] + NADPH + H+ (R04533, EC 1.1.1.100). Catalysed by 3-oxoacyl-[acyl-carrier protein] reductase: Zymop_0085, Zymop_1030.
3) (3R)-3-Hydroxybutanoyl-[acyl-carrier protein] => But-2-enoyl-[acyl-carrier protein]. (3R)-3-Hydroxybutanoyl-[acyl-carrier protein] <=> But-2-enoyl-[acyl-carrier protein] + H2O (R04428, EC 4.2.1.59). Catalysed by 3-hydroxyacyl-[acyl-carrier-protein] dehydratase: Zymop_0151.
4) But-2-enoyl-[acyl-carrier protein] => Butyryl-[acp]. Butyryl-[acp] + NAD+ <=> But-2-enoyl-[acyl-carrier protein] + NADH + H+ (R04429, EC 1.3.1.9). Catalysed by enoyl-[acyl-carrier protein] reductase I: Zymop_1424; enoyl-[acyl-carrier protein] reductase II: Zymop_1463. Alternatively: Butyryl-[acp] + NADP+ <=> But-2-enoyl-[acyl-carrier protein] + NADPH + H+ (R04430, EC 1.3.1.10). Catalysed by enoyl-[acyl-carrier protein] reductase I: Zymop_1424.
5) Butyryl-[acp] + Malonyl-[acyl-carrier protein] => 3-Oxohexanoyl-[acp]. Butyryl-[acp] + Malonyl-[acyl-carrier protein] <=> 3-Oxohexanoyl-[acp] + CO2 + Acyl-carrier protein (R04952, EC 2.3.1.179). Catalysed by 3-oxoacyl-[acyl-carrier-protein] synthase II: Zymop_0048.
6) 3-Oxohexanoyl-[acp] => (3R)-3-Hydroxyhexanoyl-[acyl-carrier protein]. (3R)-3-Hydroxyhexanoyl-[acyl-carrier protein] + NADP+ <=> 3-Oxohexanoyl-[acp] + NADPH + H+ (R04953, EC 1.1.1.100). Catalysed by 3-oxoacyl-[acyl-carrier protein] reductase: Zymop_0085, Zymop_1030.
7) (3R)-3-Hydroxyhexanoyl-[acyl-carrier protein] => trans-Hex-2-enoyl-[acp]. (3R)-3-Hydroxyhexanoyl-[acyl-carrier protein] <=> trans-Hex-2-enoyl-[acp] + H2O (R04954, EC 4.2.1.59). Catalysed by 3-hydroxyacyl-[acyl-carrier-protein] dehydratase: Zymop_0151.
8) trans-Hex-2-enoyl-[acp] => Hexanoyl-[acp]. Hexanoyl-[acp] + NAD+ <=> trans-Hex-2-enoyl-[acp] + NADH + H+ (R04955, EC 1.3.1.9). Catalysed by enoyl-[acyl-carrier protein] reductase I: Zymop_1424; enoyl-[acyl-carrier protein] reductase II: Zymop_1463. Alternatively: Hexanoyl-[acp] + NADP+ <=> trans-Hex-2-enoyl-[acp] + NADPH + H+ (R04956, EC 1.3.1.10). Catalysed by enoyl-[acyl-carrier protein] reductase I: Zymop_1424.
9) Hexanoyl-[acp] + Malonyl-[acyl-carrier protein] => 3-Oxooctanoyl-[acp]. Hexanoyl-[acp] + Malonyl-[acyl-carrier protein] <=> 3-Oxooctanoyl-[acp] + CO2 + Acyl-carrier protein (R04957, EC 2.3.1.179). Catalysed by 3-oxoacyl-[acyl-carrier-protein] synthase II: Zymop_0048.
10) 3-Oxooctanoyl-[acp] => (3R)-3-Hydroxyoctanoyl-[acyl-carrier protein]. (3R)-3-Hydroxyoctanoyl-[acyl-carrier protein] + NADP+ <=> 3-Oxooctanoyl-[acp] + NADPH + H+ (R04536, EC 1.1.1.100). Catalysed by 3-oxoacyl-[acyl-carrier protein] reductase: Zymop_0085, Zymop_1030.
11) (3R)-3-Hydroxyoctanoyl-[acyl-carrier protein] => trans-Oct-2-enoyl-[acp]. (3R)-3-Hydroxyoctanoyl-[acyl-carrier protein] <=> trans-Oct-2-enoyl-[acp] + H2O (R04537, EC 4.2.1.59). Catalysed by 3-hydroxyacyl-[acyl-carrier-protein] dehydratase: Zymop_0151.
12) trans-Oct-2-enoyl-[acp] => Octanoyl-[acp]. Octanoyl-[acp] + NAD+ <=> trans-Oct-2-enoyl-[acp] + NADH + H+ (R04958, EC 1.3.1.9). Catalysed by enoyl-[acyl-carrier protein] reductase I: Zymop_1424; enoyl-[acyl-carrier protein] reductase II: Zymop_1463. Alternatively: Octanoyl-[acp] + NADP+ <=> trans-Oct-2-enoyl-[acp] + NADPH + H+ (R04959, EC 1.3.1.10). Catalysed by enoyl-[acyl-carrier protein] reductase I: Zymop_1424.
13) Octanoyl-[acp] + Malonyl-[acyl-carrier protein] => 3-Oxodecanoyl-[acp]. Octanoyl-[acp] + Malonyl-[acyl-carrier protein] <=> 3-Oxodecanoyl-[acp] + CO2 + Acyl-carrier protein (R04960, EC 2.3.1.179). Catalysed by 3-oxoacyl-[acyl-carrier-protein] synthase II: Zymop_0048.
14) 3-Oxodecanoyl-[acp] => (3R)-3-Hydroxydecanoyl-[acyl-carrier protein]. (3R)-3-Hydroxydecanoyl-[acyl-carrier protein] + NADP+ <=> 3-Oxodecanoyl-[acp] + NADPH (R04534, EC 1.1.1.100). Catalysed by 3-oxoacyl-[acyl-carrier protein] reductase: Zymop_0085, Zymop_1030.
15) (3R)-3-Hydroxydecanoyl-[acyl-carrier protein] => trans-Dec-2-enoyl-[acp]. (3R)-3-Hydroxydecanoyl-[acyl-carrier protein] <=> trans-Dec-2-enoyl-[acp] + H2O (R04535, EC 4.2.1.59). Catalysed by 3-hydroxyacyl-[acyl-carrier-protein] dehydratase: Zymop_0151.
16) trans-Dec-2-enoyl-[acp] => Decanoyl-[acp]. Decanoyl-[acp] + NAD+ <=> trans-Dec-2-enoyl-[acp] + NADH + H+ (R04961, EC 1.3.1.9). Catalysed by enoyl-[acyl-carrier protein] reductase I: Zymop_1424; enoyl-[acyl-carrier protein] reductase II: Zymop_1463. Alternatively: Decanoyl-[acp] + NADP+ <=> trans-Dec-2-enoyl-[acp] + NADPH + H+ (R04962, EC 1.3.1.10). Catalysed by enoyl-[acyl-carrier protein] reductase I: Zymop_1424.
17) Decanoyl-[acp] + Malonyl-[acyl-carrier protein] => 3-Oxododecanoyl-[acp]. Decanoyl-[acp] + Malonyl-[acyl-carrier protein] <=> 3-Oxododecanoyl-[acp] + CO2 + Acyl-carrier protein (R04963, EC 2.3.1.179). Catalysed by 3-oxoacyl-[acyl-carrier-protein] synthase II: Zymop_0048.
18) 3-Oxododecanoyl-[acp] => (3R)-3-Hydroxydodecanoyl-[acyl-carrier protein]. (3R)-3-Hydroxydodecanoyl-[acyl-carrier protein] + NADP+ <=> 3-Oxododecanoyl-[acp] + NADPH + H+ (R04964, EC 1.1.1.100). Catalysed by 3-oxoacyl-[acyl-carrier protein] reductase: Zymop_0085, Zymop_1030.
19) (3R)-3-Hydroxydodecanoyl-[acyl-carrier protein] => trans-Dodec-2-enoyl-[acp]. (3R)-3-Hydroxydodecanoyl-[acyl-carrier protein] <=> trans-Dodec-2-enoyl-[acp] + H2O (R04965, EC 4.2.1.59). Catalysed by 3-hydroxyacyl-[acyl-carrier-protein] dehydratase: Zymop_0151.
20) trans-Dodec-2-enoyl-[acp] => Dodecanoyl-[acyl-carrier protein]. Dodecanoyl-[acyl-carrier protein] + NAD+ <=> trans-Dodec-2-enoyl-[acp] + NADH + H+ (R04724, EC 1.3.1.9). Catalysed by enoyl-[acyl-carrier protein] reductase I: Zymop_1424; enoyl-[acyl-carrier protein] reductase II: Zymop_1463. Alternatively: Dodecanoyl-[acyl-carrier protein] + NADP+ <=> trans-Dodec-2-enoyl-[acp] + NADPH + H+ (R04725, EC 1.3.1.10). Catalysed by enoyl-[acyl-carrier protein] reductase I: Zymop_1424.
21) Dodecanoyl-[acyl-carrier protein] + Malonyl-[acyl-carrier protein] => 3-Oxotetradecanoyl-[acp]. Dodecanoyl-[acyl-carrier protein] + Malonyl-[acyl-carrier protein] <=> 3-Oxotetradecanoyl-[acp] + CO2 + Acyl-carrier protein (R04726, EC 2.3.1.179). Catalysed by 3-oxoacyl-[acyl-carrier-protein] synthase II: Zymop_0048.
22) 3-Oxotetradecanoyl-[acp] => (3R)-3-Hydroxytetradecanoyl-[acyl-carrier protein]. (3R)-3-Hydroxytetradecanoyl-[acyl-carrier protein] + NADP+ <=> 3-Oxotetradecanoyl-[acp] + NADPH + H+ (R04566, EC 1.1.1.100). Catalysed by 3-oxoacyl-[acyl-carrier protein] reductase: Zymop_0085, Zymop_1030.
23) (3R)-3-Hydroxytetradecanoyl-[acyl-carrier protein] => trans-Tetradec-2-enoyl-[acp]. (3R)-3-Hydroxytetradecanoyl-[acyl-carrier protein] <=> trans-Tetradec-2-enoyl-[acp] + H2O (R04568, EC 4.2.1.59). Catalysed by 3-hydroxyacyl-[acyl-carrier-protein] dehydratase: Zymop_0151.
24) trans-Tetradec-2-enoyl-[acp] => Tetradecanoyl-[acp]. Tetradecanoyl-[acp] + NAD+ <=> trans-Tetradec-2-enoyl-[acp] + NADH + H+ (R04966, EC 1.3.1.9). Catalysed by enoyl-[acyl-carrier protein] reductase I: Zymop_1424; enoyl-[acyl-carrier protein] reductase II: Zymop_1463. Alternatively: Tetradecanoyl-[acp] + NADP+ <=> trans-Tetradec-2-enoyl-[acp] + NADPH + H+ (R04967, EC 1.3.1.10). Catalysed by enoyl-[acyl-carrier protein] reductase I: Zymop_1424.
25) Tetradecanoyl-[acp] + Malonyl-[acyl-carrier protein] => 3-Oxohexadecanoyl-[acp]. Tetradecanoyl-[acp] + Malonyl-[acyl-carrier protein] <=> 3-Oxohexadecanoyl-[acp] + CO2 + Acyl-carrier protein (R04968, EC 2.3.1.179). Catalysed by 3-oxoacyl-[acyl-carrier-protein] synthase II: Zymop_0048.
26) 3-Oxohexadecanoyl-[acp] => (3R)-3-Hydroxypalmitoyl-[acyl-carrier protein]. (3R)-3-Hydroxypalmitoyl-[acyl-carrier protein] + NADP+ <=> 3-Oxohexadecanoyl-[acp] + NADPH + H+ (R04543, EC 1.1.1.100). Catalysed by 3-oxoacyl-[acyl-carrier protein] reductase: Zymop_0085, Zymop_1030.
27) (3R)-3-Hydroxypalmitoyl-[acyl-carrier protein] => trans-Hexadec-2-enoyl-[acp]. (3R)-3-Hydroxypalmitoyl-[acyl-carrier protein] <=> trans-Hexadec-2-enoyl-[acp] + H2O (R04544, EC 4.2.1.59). Catalysed by 3-hydroxyacyl-[acyl-carrier-protein] dehydratase: Zymop_0151.
28) trans-Hexadec-2-enoyl-[acp] => Hexadecanoyl-[acp]. Hexadecanoyl-[acp] + NAD+ <=> trans-Hexadec-2-enoyl-[acp] + NADH + H+ (R04969, EC 1.3.1.9). Catalysed by enoyl-[acyl-carrier protein] reductase I: Zymop_1424; enoyl-[acyl-carrier protein] reductase II: Zymop_1463. Alternatively: Hexadecanoyl-[acp] + NADP+ <=> trans-Hexadec-2-enoyl-[acp] + NADPH + H+ (R04970, EC 1.3.1.10). Catalysed by enoyl-[acyl-carrier protein] reductase I: Zymop_1424.

[Fatty acid biosynthesis, initiation (module M00082, complete in this genome)]
1) Acetyl-CoA => Malonyl-CoA. ATP + Acetyl-CoA + HCO3- <=> ADP + Orthophosphate + Malonyl-CoA (R00742, EC 6.4.1.2). Catalysed by acetyl-CoA carboxylase, biotin carboxylase subunit: Zymop_0507; acetyl-CoA carboxylase carboxyl transferase subunit alpha: Zymop_0621; acetyl-CoA carboxylase carboxyl transferase subunit beta: Zymop_0636; acetyl-CoA carboxylase biotin carboxyl carrier protein: Zymop_0506.
2) Malonyl-CoA => Malonyl-[acyl-carrier protein]. Malonyl-CoA + Acyl-carrier protein <=> CoA + Malonyl-[acyl-carrier protein] (R01626, EC 2.3.1.39). Catalysed by [acyl-carrier-protein] S-malonyltransferase: Zymop_0084.
3) From the substrate of step 1: Acetyl-CoA => Acetyl-[acyl-carrier protein]. Reaction R01624. No gene is listed for this step.
4) Acetyl-[acyl-carrier protein] + Malonyl-[acyl-carrier protein] => Acetoacetyl-[acp]. Reaction R04355 (Zymop_0048), as in step 1 of module M00083.
  Alternative to steps 3-4: Acetyl-CoA + Malonyl-[acyl-carrier protein] => Acetoacetyl-[acp]. Acetyl-CoA + Malonyl-[acyl-carrier protein] <=> Acetoacetyl-[acp] + CoA + CO2 (R10707, EC 2.3.1.180). Catalysed by 3-oxoacyl-[acyl-carrier-protein] synthase III: Zymop_1223.

[Further reactions]
  Palmitoyl-CoA => trans-Hexadec-2-enoyl-CoA. Palmitoyl-CoA + FAD <=> trans-Hexadec-2-enoyl-CoA + FADH2 (R01279, EC 1.3.8.7). Catalysed by acyl-CoA dehydrogenase: Zymop_0732.
  Tetradecanoyl-CoA => trans-Tetradec-2-enoyl-CoA. Tetradecanoyl-CoA + FAD <=> trans-Tetradec-2-enoyl-CoA + FADH2 (R03990, EC 1.3.8.7). Catalysed by acyl-CoA dehydrogenase: Zymop_0732.
  Lauroyl-CoA => 2-trans-Dodecenoyl-CoA. Lauroyl-CoA + FAD <=> 2-trans-Dodecenoyl-CoA + FADH2 (R03857, EC 1.3.8.7). Catalysed by acyl-CoA dehydrogenase: Zymop_0732.
  Decanoyl-CoA => trans-Dec-2-enoyl-CoA. Decanoyl-CoA + FAD <=> trans-Dec-2-enoyl-CoA + FADH2 (R04754, EC 1.3.8.7). Catalysed by acyl-CoA dehydrogenase: Zymop_0732.
  Octanoyl-CoA => trans-Oct-2-enoyl-CoA. Octanoyl-CoA + FAD <=> trans-Oct-2-enoyl-CoA + FADH2 (R03777, EC 1.3.8.7). Catalysed by acyl-CoA dehydrogenase: Zymop_0732.
  Hexanoyl-CoA => trans-Hex-2-enoyl-CoA. Hexanoyl-CoA + FAD <=> trans-Hex-2-enoyl-CoA + FADH2 (R04751, EC 1.3.8.7). Catalysed by acyl-CoA dehydrogenase: Zymop_0732.
  Butanoyl-CoA <=> Crotonoyl-CoA. Butanoyl-CoA + FAD <=> FADH2 + Crotonoyl-CoA (R01175, EC 1.3.8.7). Catalysed by acyl-CoA dehydrogenase: Zymop_0732.
  Hexadecanoyl-[acp] => 3-Oxostearoyl-[acp]. Hexadecanoyl-[acp] + Malonyl-[acyl-carrier protein] <=> 3-Oxostearoyl-[acp] + Acyl-carrier protein + CO2 (R07762, EC 2.3.1.179). Catalysed by 3-oxoacyl-[acyl-carrier-protein] synthase II: Zymop_0048.
  3-Oxostearoyl-[acp] => (3R)-3-Hydroxyoctadecanoyl-[acyl-carrier protein]. 3-Oxostearoyl-[acp] + NADPH + H+ <=> (3R)-3-Hydroxyoctadecanoyl-[acyl-carrier protein] + NADP+ (R07763, EC 1.1.1.100). Catalysed by 3-oxoacyl-[acyl-carrier protein] reductase: Zymop_0085, Zymop_1030.
  (3R)-3-Hydroxyoctadecanoyl-[acyl-carrier protein] => (2E)-Octadecenoyl-[acp]. (3R)-3-Hydroxyoctadecanoyl-[acyl-carrier protein] <=> (2E)-Octadecenoyl-[acp] + H2O (R07764, EC 2.3.1.-, 4.2.1.-). Catalysed by 3-hydroxyacyl-[acyl-carrier-protein] dehydratase: Zymop_0151.
  (2E)-Octadecenoyl-[acp] => Octadecanoyl-[acyl-carrier protein]. (2E)-Octadecenoyl-[acp] + NADH + H+ <=> Octadecanoyl-[acyl-carrier protein] + NAD+ (R07765, EC 1.3.1.9). Catalysed by enoyl-[acyl-carrier protein] reductase I: Zymop_1424; enoyl-[acyl-carrier protein] reductase II: Zymop_1463.

[Modules complete in this genome]
  Fatty acid biosynthesis, initiation (M00082)
  Fatty acid biosynthesis, elongation (M00083)
